Path2Models BMID000000141842: Pantothenate and CoA biosynthesis
Organism: Alkaliphilus metalliredigens (strain QYMF)
21 reactions and 33 genes.
The model assigns no subsystems; reactions are grouped by the KEGG pathway of their KEGG reaction, so a group may be only a fragment of its pathway. Arrows are two-way because the pipeline did not curate directions.

- H(+) + 2 pyruvate <-> CO(2) + 2-acetyllactate in the intracellular. pyruvate:pyruvate acetaldehydetransferase (decarboxylating) (EC 2.2.1.6, 4.1.3.18), encoded by Amet_3400 or Amet_3403 or Amet_3418 or Amet_3419 or MetaCyc_GI5P_3456_MONOMER or MetaCyc_GI5P_3472_MONOMER. KEGG R00006, R00226.
- H(+) + 2-acetyllactate + NADPH <-> NADP(+) + 2,3-dihydroxy-3-methylbutanoate in the intracellular. 2,3-Dihydroxy-3-methylbutanoate:NADP+ oxidoreductase (isomerizing) (EC 1.1.1.86), encoded by Amet_3402 or MetaCyc_GI5P_3455_MONOMER. KEGG R03051, R04439.
- 2,3-dihydroxy-3-methylbutanoate <-> H2O + 3-methyl-2-oxobutanoate in the intracellular. 2,3-Dihydroxy-3-methylbutanoate hydro-lyase (EC 4.2.1.9), encoded by Amet_0502 or Amet_1268 or Amet_3401 or Amet_3534 or MetaCyc_GI5P_519_MONOMER or MetaCyc_GI5P_1293_MONOMER or MetaCyc_GI5P_3454_MONOMER or MetaCyc_GI5P_3587_MONOMER. KEGG R01209, R04441.
- 3-methyl-2-oxobutanoate + L-glutamate <-> L-valine zwitterion + 2-oxoglutarate in the intracellular. L-Valine:2-oxoglutarate aminotransferase (EC 2.6.1.42, 2.6.1.6), encoded by Amet_0783 or Amet_3334 or MetaCyc_GI5P_3387_MONOMER. KEGG R01214.
- (6R)-5,10-methylenetetrahydrofolate + H2O + 3-methyl-2-oxobutanoate <-> (6S)-5,6,7,8-tetrahydrofolate + 2-dehydropantoate in the intracellular. 5,10-Methylenetetrahydrofolate:3-methyl-2-oxobutanoate hydroxymethyltransferase (EC 2.1.2.11), encoded by Amet_1189 or MetaCyc_GI5P_1214_MONOMER. KEGG R01226.
- H(+) + NADPH + 2-dehydropantoate <-> NADP(+) + (R)-pantoate in the intracellular. (R)-Pantoate:NADP+ 2-oxidoreductase (EC 1.1.1.169), no gene assigned. KEGG R02472.
- H(+) + uracil + NADPH <-> NADP(+) + 5,6-dihydrouracil in the intracellular. 5,6-Dihydrouracil:NADP+ oxidoreductase (EC 1.3.1.1, 1.3.1.2), no gene assigned. KEGG R00978.
- H2O + 5,6-dihydrouracil <-> H(+) + N-carbamoyl-beta-alaninate in the intracellular. 5,6-Dihydrouracil amidohydrolase (EC 3.5.2.2), encoded by Amet_4584 or MetaCyc_GI5P_4721_MONOMER. KEGG R02269.
- 2 H(+) + H2O + N-carbamoyl-beta-alaninate <-> CO(2) + beta-alanine zwitterion + NH4(+) in the intracellular. N-Carbamoyl-beta-alanine amidohydrolase (EC 3.5.1.6), no gene assigned. KEGG R00905.
- H(+) + diphosphate(3-) + AMP + (R)-pantothenate <-> beta-alanine zwitterion + ATP + (R)-pantoate in the intracellular. (R)-Pantoate:beta-alanine ligase (AMP-forming) (EC 6.3.2.1), no gene assigned. KEGG R02473.
- H(+) + N-[(R)-4-phosphonatopantothenoyl]-L-cysteinate <-> CO(2) + D-pantetheine 4'-phosphate in the intracellular. N-[(R)-4'-Phosphopantothenoyl]-L-cysteine carboxy-lyase (EC 4.1.1.36), encoded by Amet_2788 or MetaCyc_GI5P_2833_MONOMER. KEGG R03269.
- H(+) + D-pantetheine 4'-phosphate + ADP <-> pantetheine + ATP in the intracellular. ATP:pantothenate 4'-phosphotransferase (EC 2.7.1.33, 2.7.1.34), encoded by Amet_4528. KEGG R02971.
- H(+) + ATP + D-pantetheine 4'-phosphate <-> diphosphate(3-) + 3'-dephospho-CoA(2-) in the intracellular. ATP:pantetheine-4'-phosphate adenylyltransferase (EC 2.7.7.3), encoded by Amet_2767 or MetaCyc_GI5P_2812_MONOMER. KEGG R03035.
- H(+) + CoA + ADP <-> ATP + 3'-dephospho-CoA(2-) in the intracellular. ATP:dephospho-CoA 3'-phosphotransferase (EC 2.7.1.24), encoded by Amet_3124 or MetaCyc_GI5P_3173_MONOMER. KEGG R00130.
- H2O + 3'-dephospho-CoA(2-) <-> 2 H(+) + AMP + D-pantetheine 4'-phosphate in the intracellular. Dephospho-CoA nucleotidohydrolase (EC 3.6.1.9), encoded by Amet_2767. KEGG R03036.
- H2O + holo-[acyl-carrier protein] <-> apo-[acyl-carrier protein] + D-pantetheine 4'-phosphate in the intracellular. [Acyl-carrier-protein] 4'-pantetheine-phosphohydrolase (EC 3.1.4.14), no gene assigned. KEGG R01623.
- CoA + apo-[acyl-carrier protein] <-> adenosine 3',5'-bisphosphate + holo-[acyl-carrier protein] in the intracellular. CoA:apo-[acyl-carrier-protein] pantetheinephosphotransferase (EC 2.7.8.-, 2.7.8.7), encoded by Amet_4147 or MetaCyc_GI5P_4201_MONOMER. KEGG R01625.
- H(+) + diphosphate(3-) + AMP + N-[(R)-4-phosphonatopantothenoyl]-L-cysteinate <-> ATP + (R)-4'-phosphopantothenate + L-cysteine zwitterion in the intracellular. (R)-4'-Phosphopantothenate:L-cysteine ligase (EC 6.3.2.5), encoded by Amet_2788. KEGG R04230.
- (R)-4'-phosphopantothenate + L-cysteine zwitterion + CTP(3-) <-> H(+) + diphosphate(3-) + CMP + N-[(R)-4-phosphonatopantothenoyl]-L-cysteinate in the intracellular. (R)-4'-Phosphopantothenate:L-cysteine ligase (EC 6.3.2.5), encoded by Amet_2788 or MetaCyc_GI5P_2833_MONOMER. KEGG R04231.
- H(+) + N-[(R)-4-phosphonatopantothenoyl]-L-cysteinate + ADP <-> ATP + N-[(R)-pantothenoyl]-L-cysteinate in the intracellular. ATP:pantothenate 4'-phosphotransferase (EC 2.7.1.33), encoded by Amet_4528. KEGG R04391.
- H(+) + (R)-4'-phosphopantothenate + ADP <-> ATP + (R)-pantothenate in the intracellular. ATP:pantothenate 4'-phosphotransferase (EC 2.7.1.33), encoded by Amet_4528 or MetaCyc_GI5P_4665_MONOMER. KEGG R03018.

Genes: Amet_4584, MetaCyc_GI5P_4721_MONOMER, Amet_0783, Amet_3334, MetaCyc_GI5P_3387_MONOMER, Amet_0502, Amet_1268, Amet_3401, Amet_3534, MetaCyc_GI5P_519_MONOMER, MetaCyc_GI5P_1293_MONOMER, MetaCyc_GI5P_3454_MONOMER, MetaCyc_GI5P_3587_MONOMER, Amet_3400, Amet_3403, Amet_3418, Amet_3419, MetaCyc_GI5P_3456_MONOMER, MetaCyc_GI5P_3472_MONOMER, Amet_3124, MetaCyc_GI5P_3173_MONOMER, Amet_4147, MetaCyc_GI5P_4201_MONOMER, Amet_4528, Amet_2788, MetaCyc_GI5P_2833_MONOMER, MetaCyc_GI5P_4665_MONOMER, Amet_1189, MetaCyc_GI5P_1214_MONOMER, Amet_3402, MetaCyc_GI5P_3455_MONOMER, Amet_2767, MetaCyc_GI5P_2812_MONOMER